model_Cauris2020 (icakin/Candidas): Pyrimidine metabolism
Organism: an organism or community that the file does not name
62 reactions and 29 genes.

1. dGTP + Cytidine <=> dGDP + CMP (R02091__cyto), EC 2.7.1.48
   C00286_dGTP + C00475_Cytidine ⇌ C00361_dGDP + C00055_CMP  (cytoplasmic)
   Genes: XP_025340880.1 or XP_025344429.1

2. CTP + H2O <=> CMP + Diphosphate (R00515__cyto), EC 3.6.1.9, 3.6.1.8, 3.6.1.65
   C00063_CTP + C00001 ⇌ C00055_CMP + C00013_Diphosphate  (cytoplasmic)
   Genes: XP_025341681.1 or XP_025342527.1 or XP_025343724.1 or XP_025344566.1

3. Orotate + 5-Phospho-alpha-D-ribose 1-diphosphate <=> Orotidine 5'-phosphate + Diphosphate (R01870__cyto), EC 2.4.2.10
   C01103_Orotidine 5'-phosphate + C00013_Diphosphate ⇌ C00295_Orotate + C00119_5-Phospho-alpha-D-ribose 1-diphosphate  (cytoplasmic)
   Genes: XP_025340922.1

4. dTTP + H2O <=> dTMP + Diphosphate (R11323__cyto), EC 3.6.1.9
   C00459_dTTP + C00001 ⇌ C00364_dTMP + C00013_Diphosphate  (cytoplasmic)
   Genes: XP_025341681.1 or XP_025342527.1 or XP_025343724.1 or XP_025344566.1

5. dUMP + 5,10-Methylenetetrahydrofolate <=> Dihydrofolate + dTMP (R02101__cyto), EC 2.1.1.45
   C00143_5,10-Methylenetetrahydrofolate + C00365_dUMP ⇌ C00415_Dihydrofolate + C00364_dTMP  (cytoplasmic)
   Genes: XP_025340161.1

6. ATP + dTMP => ADP + dTDP (R02094__cyto), EC 2.7.4.9, 2.7.4.12
   C00364_dTMP + C00002_ATP → C00008_ADP + C00363_dTDP  (cytoplasmic)
   Genes: XP_025344098.1

7. ATP + dCDP <=> ADP + dCTP (R02326__cyto), EC 6.1.1.4
   C00002_ATP + C00705_dCDP ⇌ C00008_ADP + C00458_dCTP  (cytoplasmic)
   Genes: XP_025339680.1

8. ATP + Cytidine <=> ADP + CMP (R00513__cyto), EC 2.7.1.213, 2.7.1.48
   C00475_Cytidine + C00002_ATP ⇌ C00008_ADP + C00055_CMP  (cytoplasmic)
   Genes: XP_025340880.1

9. ADP + dCDP => ATP + dCMP (R01665__cyto), EC 2.7.4.25
   C00008_ADP + C00705_dCDP → C00239_dCMP + C00002_ATP  (cytoplasmic)
   Genes: XP_025342018.1

10. ATP + dUMP => ADP + dUDP (R02098__cyto), EC 2.7.4.4, 2.7.4.9
   C00002_ATP + C00365_dUMP → C00008_ADP + C01346_dUDP  (cytoplasmic)
   Genes: XP_025344098.1

11. ATP + UMP <=> ADP + UDP (R00158__cyto), EC 2.7.4.22, 2.7.4.14
   C00002_ATP + C00105_UMP ⇌ C00008_ADP + C00015_UDP  (cytoplasmic)
   Genes: XP_025342018.1

12. ATP + CDP <=> ADP + CTP (R00570__cyto), EC 2.7.4.6
   C00002_ATP + C00112_CDP ⇌ C00008_ADP + C00063_CTP  (cytoplasmic)
   Genes: XP_025339680.1

13. ATP + dUDP <=> ADP + dUTP (R02331__cyto), EC 2.7.4.6
   C00002_ATP + C01346_dUDP ⇌ C00008_ADP + C00460_dUTP  (cytoplasmic)
   Genes: XP_025339680.1

14. 2'-Deoxy-5-hydroxymethylcytidine-5'-diphosphate + ATP <=> 2'-Deoxy-5-hydroxymethylcytidine-5'-triphosphate + ADP (R00139__cyto), EC 2.7.4.6
   C00002_ATP + C11038_2'-Deoxy-5-hydroxymethylcytidine-5'-diphosphate ⇌ C00008_ADP + C11039_2'-Deoxy-5-hydroxymethylcytidine-5'-triphosphate  (cytoplasmic)
   Genes: XP_025339680.1

15. dUTP + Cytidine <=> dUDP + CMP (R02372__cyto), EC 2.7.1.48
   C00475_Cytidine + C00460_dUTP ⇌ C01346_dUDP + C00055_CMP  (cytoplasmic)
   Genes: XP_025340880.1 or XP_025344429.1

16. dTTP + Cytidine <=> dTDP + CMP (R02096__cyto), EC 2.7.1.48
   C00459_dTTP + C00475_Cytidine ⇌ C00055_CMP + C00363_dTDP  (cytoplasmic)
   Genes: XP_025340880.1 or XP_025344429.1

17. dATP + Cytidine <=> dADP + CMP (R01548__cyto), EC 2.7.1.48
   C00475_Cytidine + C00131_dATP ⇌ C00055_CMP + C00206_dADP  (cytoplasmic)
   Genes: XP_025340880.1 or XP_025344429.1

18. ITP + Cytidine <=> IDP + CMP (R00962__cyto), EC 2.7.1.48
   C00475_Cytidine + C00081_ITP ⇌ C00104_IDP + C00055_CMP  (cytoplasmic)
   Genes: XP_025340880.1 or XP_025344429.1

19. GTP + Cytidine <=> GDP + CMP (R00517__cyto), EC 2.7.1.48
   C00475_Cytidine + C00044_GTP ⇌ C00035_GDP + C00055_CMP  (cytoplasmic)
   Genes: XP_025340880.1

20. GTP + Uridine <=> GDP + UMP (R00968__cyto), EC 2.7.1.48
   C00299_Uridine + C00044_GTP ⇌ C00035_GDP + C00105_UMP  (cytoplasmic)
   Genes: XP_025340880.1

21. dGTP + Uridine <=> dGDP + UMP (R01880__cyto), EC 2.7.1.48
   C00286_dGTP + C00299_Uridine ⇌ C00361_dGDP + C00105_UMP  (cytoplasmic)
   Genes: XP_025340880.1 or XP_025344429.1

22. UTP + Uridine <=> UDP + UMP (R00967__cyto), EC 2.7.1.48
   C00075_UTP + C00299_Uridine ⇌ C00015_UDP + C00105_UMP  (cytoplasmic)
   Genes: XP_025340880.1 or XP_025344429.1

23. ATP + UDP => ADP + UTP (R00156__cyto), EC 2.7.4.6
   C00002_ATP + C00015_UDP → C00075_UTP + C00008_ADP  (cytoplasmic)
   Genes: XP_025339680.1

24. UTP + H2O => UDP + Orthophosphate (R00159__cyto), EC 3.6.1.5, 3.6.1.39
   C00075_UTP + C00001 → C00009_Orthophosphate + C00015_UDP  (cytoplasmic)
   Genes: XP_025339769.1 or XP_025343798.1

25. Deoxyuridine + Orthophosphate <=> Uracil + 2-Deoxy-D-ribose 1-phosphate (R02484__cyto), EC 2.4.2.1, 2.4.2.2, 2.4.2.3, 2.4.2.4
   C00009_Orthophosphate + C00526_Deoxyuridine ⇌ C00106_Uracil + C00672_2-Deoxy-D-ribose 1-phosphate  (cytoplasmic)
   Genes: XP_025343966.1 or XP_025344508.1

26. UDP + H2O => UMP + Orthophosphate (R00155__cyto), EC 3.6.1.6, 3.6.1.5
   C00015_UDP + C00001 → C00009_Orthophosphate + C00105_UMP  (cytoplasmic)
   Genes: XP_025339769.1 or XP_025343798.1

27. UMP + H2O => Uridine + Orthophosphate (R00963__cyto), EC 3.1.3.5
   C00105_UMP + C00001 → C00299_Uridine + C00009_Orthophosphate  (cytoplasmic)
   Genes: XP_025343207.1

28. ATP + Uridine => ADP + UMP (R00964__cyto)
   C00299_Uridine + C00002_ATP → C00008_ADP + C00105_UMP  (cytoplasmic)
   Genes: XP_025340880.1

29. dATP + Uridine <=> dADP + UMP (R01549__cyto), EC 2.7.1.48
   C00299_Uridine + C00131_dATP ⇌ C00105_UMP + C00206_dADP  (cytoplasmic)
   Genes: XP_025340880.1 or XP_025344429.1

30. dTTP + Uridine <=> dTDP + UMP (R02097__cyto), EC 2.7.1.21
   C00459_dTTP + C00299_Uridine ⇌ C00105_UMP + C00363_dTDP  (cytoplasmic)
   Genes: XP_025344429.1

31. ITP + Uridine <=> IDP + UMP (R00970__cyto), EC 2.7.1.48
   C00299_Uridine + C00081_ITP ⇌ C00104_IDP + C00105_UMP  (cytoplasmic)
   Genes: XP_025340880.1 or XP_025344429.1

32. dCTP + Uridine <=> dCDP + UMP (R02327__cyto), EC 2.7.1.48
   C00299_Uridine + C00458_dCTP ⇌ C00705_dCDP + C00105_UMP  (cytoplasmic)
   Genes: XP_025340880.1 or XP_025344429.1

33. dUTP + Uridine <=> dUDP + UMP (R02332__cyto), EC 2.7.1.48
   C00299_Uridine + C00460_dUTP ⇌ C01346_dUDP + C00105_UMP  (cytoplasmic)
   Genes: XP_025340880.1 or XP_025344429.1

34. dCTP + Cytidine <=> dCDP + CMP (R02371__cyto), EC 2.7.1.48
   C00475_Cytidine + C00458_dCTP ⇌ C00705_dCDP + C00055_CMP  (cytoplasmic)
   Genes: XP_025340880.1 or XP_025344429.1

35. UTP + Cytidine <=> UDP + CMP (R00516__cyto), EC 2.7.1.48
   C00075_UTP + C00475_Cytidine ⇌ C00015_UDP + C00055_CMP  (cytoplasmic)
   Genes: XP_025340880.1 or XP_025344429.1

36. Thioredoxin + UDP => dUDP + Thioredoxin disulfide + H2O (R02018__cyto), EC 1.17.4.1
   C00342_Thioredoxin + C00015_UDP → C01346_dUDP + C00343_Thioredoxin disulfide + C00001  (cytoplasmic)
   Genes: XP_025340212.1 or XP_025342434.1 or XP_025344702.1

37. Deoxycytidine + H2O => Deoxyuridine + Ammonia (R02485__cyto), EC 3.5.4.5
   C00881_Deoxycytidine + C00001 → C00014_Ammonia + C00526_Deoxyuridine  (cytoplasmic)
   Genes: XP_025343059.1

38. ATP + UTP + Ammonia => ADP + Orthophosphate + CTP (R00571__cyto), EC 6.3.4.2
   C00014_Ammonia + C00075_UTP + C00002_ATP → C00008_ADP + C00009_Orthophosphate + C00063_CTP  (cytoplasmic)
   Genes: XP_025341782.1

39. CTP + H2O => CDP + Orthophosphate (R00569__cyto), EC 3.6.1.5
   C00063_CTP + C00001 → C00112_CDP + C00009_Orthophosphate  (cytoplasmic)
   Genes: XP_025339769.1 or XP_025343798.1

40. Thioredoxin + CDP => dCDP + Thioredoxin disulfide + H2O (R02024__cyto), EC 1.17.4.1
   C00342_Thioredoxin + C00112_CDP → C00705_dCDP + C00343_Thioredoxin disulfide + C00001  (cytoplasmic)
   Genes: XP_025340212.1 or XP_025342434.1 or XP_025344702.1

41. Cytosine + H2O => Uracil + Ammonia (R00974__cyto), EC 3.5.4.1
   C00380_Cytosine + C00001 → C00014_Ammonia + C00106_Uracil  (cytoplasmic)
   Genes: XP_025342707.1

42. UTP + H2O => UMP + Diphosphate (R00662__cyto), EC 3.6.1.9, 3.6.1.8
   C00075_UTP + C00001 → C00105_UMP + C00013_Diphosphate  (cytoplasmic)
   Genes: XP_025341681.1 or XP_025342527.1 or XP_025343724.1 or XP_025344566.1

43. dCMP + H2O => dUMP + Ammonia (R01663__cyto), EC 3.5.4.12
   C00239_dCMP + C00001 → C00014_Ammonia + C00365_dUMP  (cytoplasmic)
   Genes: XP_025343812.1

44. dUMP + H2O => Deoxyuridine + Orthophosphate (R02102__cyto), EC 3.1.3.89
   C00365_dUMP + C00001 → C00009_Orthophosphate + C00526_Deoxyuridine  (cytoplasmic)
   Genes: XP_025342351.1 or XP_025343207.1

45. UDP-glucose + H2O => UMP + D-Glucose 1-phosphate (R00287__cyto), EC 3.6.1.9, 3.6.1.8, 3.6.1.45
   C00029_UDP-glucose + C00001 → C00103_D-Glucose 1-phosphate + C00105_UMP  (cytoplasmic)
   Genes: XP_025341681.1 or XP_025342527.1 or XP_025343724.1 or XP_025344566.1

46. (S)-Dihydroorotate + H2O <=> N-Carbamoyl-L-aspartate (R01993__cyto), EC 3.5.2.3
   C00337_(S)-Dihydroorotate + C00001 ⇌ C00438_N-Carbamoyl-L-aspartate  (cytoplasmic)

47. dUTP + H2O => dUMP + Diphosphate (R02100__cyto), EC 3.6.1.23
   C00460_dUTP + C00001 → C00365_dUMP + C00013_Diphosphate  (cytoplasmic)
   Genes: XP_025343733.1

48. CDP + H2O => CMP + Orthophosphate (R00514__cyto), EC 2.7.1.14
   C00112_CDP + C00001 → C00009_Orthophosphate + C00055_CMP  (cytoplasmic)
   Genes: XP_025339769.1 or XP_025343798.1

49. ATP + CMP => ADP + CDP (R00512__cyto), EC 2.7.4.25
   C00002_ATP + C00055_CMP → C00008_ADP + C00112_CDP  (cytoplasmic)
   Genes: XP_025342018.1

50. 5-Methylcytosine + H2O => Thymine + Ammonia (R01411__cyto), EC 3.5.4.1
   C02376_5-Methylcytosine + C00001 → C00014_Ammonia + C00178_Thymine  (cytoplasmic)
   Genes: XP_025342707.1

51. dTDP + H2O => dTMP + Orthophosphate (R02092__cyto), EC 3.6.1.5
   C00363_dTDP + C00001 → C00364_dTMP + C00009_Orthophosphate  (cytoplasmic)
   Genes: XP_025339769.1 or XP_025343798.1

52. dTMP + H2O => Thymidine + Orthophosphate (R01569__cyto), EC 3.1.3.89, 3.1.3.35
   C00364_dTMP + C00001 → C00009_Orthophosphate + C00214_Thymidine  (cytoplasmic)
   Genes: XP_025342351.1 or XP_025343207.1

53. dCMP + H2O => Deoxycytidine + Orthophosphate (R01664__cyto), EC 3.1.3.89
   C00239_dCMP + C00001 → C00009_Orthophosphate + C00881_Deoxycytidine  (cytoplasmic)
   Genes: XP_025342351.1 or XP_025343207.1

54. dTTP + H2O => dTDP + Orthophosphate (R02095__cyto), EC 3.6.1.5, 3.6.1.39
   C00459_dTTP + C00001 → C00009_Orthophosphate + C00363_dTDP  (cytoplasmic)
   Genes: XP_025339769.1 or XP_025343798.1

55. ATP + dTDP => ADP + dTTP (R02093__cyto), EC 2.7.4.6
   C00002_ATP + C00363_dTDP → C00459_dTTP + C00008_ADP  (cytoplasmic)
   Genes: XP_025339680.1

56. Cytidine + H2O => Uridine + Ammonia (R01878__cyto), EC 3.5.4.5
   C00475_Cytidine + C00001 → C00299_Uridine + C00014_Ammonia  (cytoplasmic)
   Genes: XP_025343059.1

57. ATP + UTP + L-Glutamine + H2O => ADP + Orthophosphate + CTP + L-Glutamate (R00573__cyto), EC 6.3.4.2
   C00075_UTP + C00002_ATP + C00064_L-Glutamine + C00001 → C00008_ADP + C00009_Orthophosphate + C00025_L-Glutamate + C00063_CTP  (cytoplasmic)
   Genes: XP_025341782.1

58. Carbamoyl phosphate + L-Aspartate => Orthophosphate + N-Carbamoyl-L-aspartate (R01397__cyto), EC 2.1.3.2
   C00049_L-Aspartate + C00169_Carbamoyl phosphate → C00438_N-Carbamoyl-L-aspartate + C00009_Orthophosphate  (cytoplasmic)
   Genes: XP_025343786.1

59. Orotidine 5'-phosphate => CO2 + UMP (R00965__cyto), EC 4.1.1.23
   C01103_Orotidine 5'-phosphate → C00105_UMP + C00011  (cytoplasmic)
   Genes: XP_025340244.1

60. Ubiquinone-9 (mito) + (S)-Dihydroorotate (cyto) => Orotate (cyto) + Ubiquinol-9 (mito) (R01868__cyto), EC 1.3.1.14
   C00337_(S)-Dihydroorotate [cytoplasmic] + C01967_Ubiquinone-9 [mitochondria] → C00295_Orotate [cytoplasmic] + M8428_Ubiquinol-9 [mitochondria]
   Genes: XP_025341256.1

61. Uracil + D-Ribose 5-phosphate => Pseudouridine 5'-phosphate + H2O (R01055__mito), EC 4.2.1.70
   C00117_D-Ribose 5-phosphate + C00106_Uracil → C00001 + C01168_Pseudouridine 5'-phosphate  (mitochondria)
   Genes: XP_025342479.1

62. ATP + CMP => ADP + CDP (R00512__mito), EC 2.7.4.14
   C00002_ATP + C00055_CMP → C00008_ADP + C00112_CDP  (mitochondria)
   Genes: XP_025342018.1